A. shahii H1 (complicatedZ/CGP): Pyruvate metabolism
Organism: an organism or community that the file does not name
7 reactions and 8 genes.
The model file names no subsystems; reactions are grouped by the subsystem or pathway that their identifiers have in BiGG, VMH, KEGG or MetaCyc, so a group may be only a fragment of its pathway.

- Oxaloacetate + H+ -> CO2 + Pyruvate in the cytosol. oxaloacetate carboxy-lyase (pyruvate-forming) (EC 1.1.1.38, 1.1.1.40, 4.1.1.112), encoded by MIGLMCHO_00170.
- NAD + D-Lactate <-> NADH + Pyruvate + H+ in the cytosol. (R)-Lactate:NAD+ oxidoreductase (EC 1.1.1.28), encoded by MIGLMCHO_01632.
- ATP + Phosphate + Pyruvate -> PPi + AMP + Phosphoenolpyruvate + 2 H+ in the cytosol. ATP:pyruvate,phosphate phosphotransferase (EC 2.7.9.1), encoded by MIGLMCHO_00109.
- NADP + L-Malate -> NADPH + CO2 + Pyruvate in the cytosol. (S)-Malate:NADP+ oxidoreductase(oxaloacetate-decarboxylating) (EC 1.1.1.40), encoded by MIGLMCHO_01265.
- H2O + (R)-S-Lactoylglutathione -> GSH + H+ + D-Lactate in the cytosol. (R)-S-Lactoylglutathione hydrolase (EC 3.1.2.6), encoded by MIGLMCHO_02339.
- (R)-S-Lactoylglutathione <-> GSH + 2-Oxopropanal in the cytosol. (R)-S-Lactoylglutathione methylglyoxal-lyase (isomerizing) (EC 4.4.1.5), encoded by MIGLMCHO_02499.
- Acetyl-CoA + Formate -> CoA + Pyruvate in the cytosol. Acetyl-CoA:formate C-acetyltransferase (EC 2.3.1.54), encoded by MIGLMCHO_00304 or MIGLMCHO_00703.